D-galactose detoxification in Akkermansia muciniphila
Subsystem of YL44 (AGStecher/OMM12-Resource), a genome-scale metabolic model of Akkermansia muciniphila. It holds 7 reactions and 3 genes.

reaction | equation | compartment | EC | gene rule | PMID
rxn00214_c0: UDPglucose 4-epimerase | UDP-glucose <=> UDP-galactose | cytosol | 5.1.3.2 | QQR33262_1 | -
rxn00355_c0: UTP:alpha-D-galactose-1-phosphate uridylyltransferase | UTP + D-Galactose 1-phosphate <=> PPi + UDP-galactose | cytosol | 2.7.7.64, 2.7.7.10 | QQR33839_1 | -
rxn00295_c0: UDP-N-acetyl-D-glucosamine 4-epimerase | UDP-N-acetylglucosamine <=> UDP-N-acetyl-D-galactosamine | cytosol | 5.1.3.2 | QQR33262_1 | -
rxn00808_c0: ATP:D-galactose 1-phosphotransferase | ATP + Galactose => H+ + ADP + D-Galactose 1-phosphate | cytosol | 2.7.1.6 | QQR33120_1 | -
rxn02138_c0: dTDPglucose 4-epimerase | dTDPglucose <=> dTDP-galactose | cytosol | 5.1.3.2 | QQR33262_1 | -
rxn15120_c0: ATP:D-galactose 1-phosphotransferase | ATP + beta D-Galactose => H+ + ADP + D-Galactose 1-phosphate | cytosol | 2.7.1.6 | QQR33120_1 | -
rxn15121_c0: ATP:D-galactose 1-phosphotransferase | ATP + alpha-D-Galactose => H+ + ADP + D-Galactose 1-phosphate | cytosol | 2.7.1.6 | QQR33120_1 | -

Genes: QQR33262_1, QQR33839_1, QQR33120_1